Cysteine Metabolism in an organism or community that the file does not name
Subsystem of BC01_69 (blhansen/GEM_method_review), a genome-scale metabolic model of an organism or community that the file does not name. It holds 7 reactions and 8 genes.
The model file names no subsystems; reactions are grouped by the subsystem or pathway that their identifiers have in BiGG, VMH, KEGG or MetaCyc, so a group may be only a fragment of its pathway.

1. adenylyl-sulfate kinase, EC 2.7.1.25
   5'-adenylyl sulfate(2-) + ATP(4-) -> ADP(3-) + proton + 3'-phosphonato-5'-adenylyl sulfate(4-)  (cytoplasm)
   Genes: HGNC:8603 or HGNC:8604

2. alanyl aminopeptidase (cys-gly), EC 3.4.11.1, 3.4.11.2, 3.4.11.23
   L-cysteinylglycine + water -> L-cysteine + glycine  (cytoplasm)
   Genes: HGNC:500

3. Glutathione:cystine oxidoreductase, EC 1.8.4.4
   L-cystine + 2 glutathionate(1-) <-> 2 L-cysteine + glutathione disulfide(2-)  (cytoplasm)

4. L-Cysteine L-homocysteine-lyase (deaminating) Cysteine metabolism EC:4.4.1.1
   L-cysteine + water <-> hydrosulfide + proton + ammonium + pyruvate  (cytoplasm)
   Genes: HGNC:2501

5. 3,5-bisphosphate nucleotidase, EC 3.1.3.7, 3.1.3.97
   water + adenosine 3',5'-bismonophosphate(4-) -> AMP(2-) + hydrogenphosphate  (cytoplasm)
   Genes: HGNC:1096

6. L-sulfolactate dehydrogenase (NAD+), EC 1.1.1.310
   NAD(1-) + (S)-3-sulfonatolactate(2-) <-> 3-sulfonatopyruvate(2-) + proton + NADH(2-)  (cytoplasm)
   Genes: HGNC:17836 or HGNC:6970

7. L-sulfolactate dehydrogenase (NAD+), mitochondrial, EC 1.1.1.310
   NAD(1-) + (S)-3-sulfonatolactate(2-) <-> 3-sulfonatopyruvate(2-) + proton + NADH(2-)  (mitochondrion)
   Genes: HGNC:6971

Genes: HGNC:8603, HGNC:8604, HGNC:500, HGNC:1096, HGNC:17836, HGNC:6970, HGNC:6971, HGNC:2501